One subsystem of SRR9220617.asm1 (Gibbons-Lab/2021_microbiome_course_data), a genome-scale metabolic model of an organism or community that the file does not name: 4 reactions and 7 genes.
The model file names no subsystems; reactions are grouped by the subsystem or pathway that their identifiers have in BiGG, VMH, KEGG or MetaCyc, so a group may be only a fragment of its pathway.

reaction | equation | compartment | EC | gene rule | PMID
FRD5 | Fumarate + Menaquinol 6 => Menaquinone 6 + Succinate | cytosol | 1.3.99.1 | k141_188_146 | -
Pyruvate carboxylase | ATP + Bicarbonate + Pyruvate => ADP + H+ + Oxaloacetate + Phosphate | cytosol | 6.4.1.1 | k141_124_231 or k141_124_232 | -
Pyruvate dehydrogenase (dihydrolipoamide dehydrogenase) reversible | Dihydrolipoamide + Nicotinamide adenine dinucleotide => H+ + Lipoamide + Nicotinamide adenine dinucleotide - reduced | cytosol | 1.8.1.4 | k141_134_184 or k141_66_14 or k141_86_279 | -
Oxoglutarate dehydrogenase (lipoamide) | 2-Oxoglutarate + H+ + Lipoamide <=> CO2 + S Succinyldihydrolipoamide | cytosol | 1.2.4.2 | k141_98_83 | -

Genes: k141_98_83, k141_188_146, k141_124_231, k141_124_232, k141_134_184, k141_66_14, k141_86_279

Subsystem: TCA cycle